One subsystem of Path2Models BMID000000142608, a genome-scale metabolic model of Listeria monocytogenes 07PF0776: 3 reactions and 1 gene.
The model assigns no subsystems; reactions are grouped by the KEGG pathway of their KEGG reaction, so a group may be only a fragment of its pathway. Arrows are two-way because the pipeline did not curate directions.

1. L-Valine:2-oxoglutarate aminotransferase, EC 2.6.1.42, 2.6.1.6
   3-methyl-2-oxobutanoate + L-glutamate <=> L-valine zwitterion + 2-oxoglutarate  (intracellular)
   Genes: MUO_05165

2. L-Isoleucine:2-oxoglutarate aminotransferase, EC 2.6.1.42, 2.6.1.67
   2-oxoglutarate + L-isoleucine zwitterion <=> (S)-3-methyl-2-oxovalerate + L-glutamate  (intracellular)
   Genes: MUO_05165

3. L-Leucine:2-oxoglutarate aminotransferase, EC 2.6.1.42, 2.6.1.6, 2.6.1.67
   4-methyl-2-oxopentanoate + L-glutamate <=> L-leucine zwitterion + 2-oxoglutarate  (intracellular)
   Genes: MUO_05165

Subsystem: Glucosinolate biosynthesis